One subsystem of iCZ870_MM (zhangxinyuya/ecCZ870), a genome-scale metabolic model of an organism or community that the file does not name: 9 reactions and 14 genes.
The model file names no subsystems; reactions are grouped by the subsystem or pathway that their identifiers have in BiGG, VMH, KEGG or MetaCyc, so a group may be only a fragment of its pathway.

- 2 H2O + ATP + 5-Oxoproline → ADP + Phosphate + L-Glutamate + H+ in the cytosol. 5-oxo-L-proline amidohydrolase (ATP-hydrolysing) (EC 3.5.2.9), encoded by CEY17_RS05630.
- H2O + GSH ⇌ L-Glutamate + Cys-Gly in the cytosol. glutathione gamma-glutamylaminopeptidase (EC 3.4.19.13), encoded by ggt [CEY17_RS05145].
- ATP + L-Glutamate + L-Cysteine → ADP + Phosphate + H+ + gamma-Glutamylcysteine in the cytosol. L-Glutamate:L-cysteine gamma-ligase (ADP-forming) (EC 6.3.2.2), encoded by CEY17_RS01100 or CEY17_RS13965.
- H2O + Cys-Gly ⇌ Glycine + L-Cysteine in the cytosol. L-cysteinylglycine dipeptidase (EC 3.4.11.1), encoded by map [CEY17_RS09530] or map [CEY17_RS03105] or CEY17_RS10820 or CEY17_RS08660 or pepN [CEY17_RS12305] or CEY17_RS01955.
- GSH + L-Amino acid ⇌ Cys-Gly + (5-L-Glutamyl)-L-amino acid in the cytosol. glutathione:L-amino-acid 5-glutamyltransferase (EC 2.3.2.2), encoded by ggt [CEY17_RS05145].
- NADP + Isocitrate ⇌ NADPH + CO2 + 2-Oxoglutarate in the cytosol. Isocitrate:NADP+ oxidoreductase (decarboxylating) (EC 1.1.1.42), encoded by CEY17_RS03645.
- H2O2 + 2 GSH → 2 H2O + Oxidized glutathione in the cytosol. Glutathione:hydrogen-peroxide oxidoreductase (EC 1.11.1.9), encoded by CEY17_RS13240.
- 2 GSH + H2S2O3 → H+ + Sulfite + Oxidized glutathione + H2S in the cytosol. Thiosulfate:thiol sulfurtransferase (EC 2.8.1.3), encoded by CEY17_RS06700 or CEY17_RS01215 or CEY17_RS05870.
- H2O + R-S-Glutathione → L-Glutamate + R-S-Cysteinylglycine in the cytosol. (5-Glutamyl)-peptide:amino-acid 5-glutamyltransferase (EC 2.3.2.2), encoded by ggt [CEY17_RS05145].

Subsystem: Glutathione metabolism